Biosynthesis of various plant secondary metabolites - Azospirillum sp. TSH58
KEGG pathway azt00999
Organism: Azospirillum sp. TSH58 (Prokaryotes > Bacteria > Alphaproteobacteria > Azospirillum)
The steps and any description are KEGG's general ones. This genome's genes are matched to them by orthology.
Only part of this genome's gene assignments is listed here.
Class: Metabolism > Biosynthesis of other secondary metabolites

[Reactions]
  L-Methionine => S-Adenosyl-L-methionine. Orthophosphate + Diphosphate + S-Adenosyl-L-methionine <=> ATP + L-Methionine + H2O (R00177, EC 2.5.1.6). Catalysed by S-adenosylmethionine synthetase: TSH58p_11370.
  cis-beta-D-Glucosyl-2-hydroxycinnamate => cis-2-Hydroxycinnamate. cis-beta-D-Glucosyl-2-hydroxycinnamate + H2O <=> cis-2-Hydroxycinnamate + D-Glucose (R04998, EC 3.2.1.21). Catalysed by beta-glucosidase: TSH58p_00525, TSH58p_00530, TSH58p_00565, TSH58p_24240.
  3-Dehydroshikimate => 3,5-Dehydroshikimate. 3-Dehydroshikimate + NADP+ <=> 3,5-Dehydroshikimate + NADPH + H+ (R12885, EC 1.1.1.25). Catalysed by shikimate dehydrogenase: TSH58p_11060.
